Glutathione Metabolism (SMP0436589)

Organism: Helicobacter pylori J99
Category: Metabolite Pathway / Metabolic
Propagated by homology from SMP0000853

Description
The biosynthesis of glutathione starts with the introduction of L-glutamic acid through either a glutamate:sodium symporter, glutamate / aspartate : H+ symporter GltP or a glutamate / aspartate ABC transporter. Once in the cytoplasm, L-glutamice acid reacts with L-cysteine through an ATP glutamate-cysteine ligase resulting in gamma-glutamylcysteine. This compound reacts which Glycine through an ATP driven glutathione synthetase thus catabolizing Glutathione. This compound is metabolized through a spontaneous reaction with an oxidized glutaredoxin resulting in a reduced glutaredoxin and an oxidized glutathione. This compound is reduced by a NADPH glutathione reductase resulting in a glutathione. Glutathione can then be degraded into various different glutathione containing compounds by reacting with a napthalene or Bromobenzene-2,3-oxide through a glutathione S-transferase.